One subsystem of Leuconostoc_mesenteroides_subsp_cremoris_ATCC_19254 (opencobra/cobratoolbox), a genome-scale metabolic model of Leuconostoc mesenteroides: 3 reactions and 3 genes.

reaction | equation | compartment | EC | gene rule | PMID
glucose-1-phosphate thymidylyltransferase | proton + dTTP + D-Glucose 1-phosphate → Diphosphate + dTDP-glucose(2-) | cytosol | 2.7.7.24 | 586220.3.peg.1695 | -
dTDPglucose 4,6-dehydratase | dTDP-glucose(2-) → Water + dTDP-4-dehydro-6-deoxy-alpha-D-glucose(2-) | cytosol | 4.2.1.46 | 586220.3.peg.1693 | -
dTDP-4-dehydrorhamnose 3,5-epimerase | dTDP-4-dehydro-6-deoxy-alpha-D-glucose(2-) → dTDP-4-dehydro-6-deoxy-L-mannose(2-) | cytosol | 5.1.3.13 | 586220.3.peg.1694 | -

Genes: 586220.3.peg.1695, 586220.3.peg.1694, 586220.3.peg.1693

Subsystem: Nucleotide sugar metabolism